Peptidoglycan biosynthesis in Dialister invisus (metagenomic species pangenome msp_0212)
Subsystem of Gut microbiome atlas model msp_0212, a genome-scale metabolic model of Dialister invisus (metagenomic species pangenome msp_0212). It holds 10 reactions.
The model file names no subsystems; reactions are grouped by the subsystem or pathway that their identifiers have in BiGG, VMH, KEGG or MetaCyc, so a group may be only a fragment of its pathway.

1. UDP-N-acetylmuramoyl-L-alanyl-D-glutamate:L-lysine ligase (rxn02009), EC 6.3.2.7
   ATP + L-Lysine + UDP-N-acetylmuramoyl-L-alanyl-D-glutamate → ADP + Phosphate + H+ + UDP-N-acetylmuramoyl-L-alanyl-D-glutamyl-L-lysine  (cytosol)

2. UDP-N-acetylmuramoyl-L-alanyl-D-glutamyl-L-lysine:alanyl-D-alanine (rxn03140), EC 6.3.2.10
   ATP + Ala-Ala + UDP-N-acetylmuramoyl-L-alanyl-D-glutamyl-L-lysine → ADP + Phosphate + H+ + UDP-N-acetylmuramoyl-L-alanyl-D-glutamyl-L-lysyl-D-alanyl-D-alanine  (cytosol)

3. UDP-N-acetylmuramoyl-L-alanyl-D-glutamate:L-lysine ligase (rxn02010), EC 6.3.2.7
   ATP + L-Lysine + UDP-N-acetylmuramoyl-L-alanyl-D-glutamate → ADP + Phosphate + H+ + UDP-N-acetylmuramoyl-L-alanyl-gamma-D-glutamyl-L-lysine  (cytosol)

4. UDP-N-acetylmuramoyl-L-alanyl-D-glutamyl-L-lysine:alanyl-D-alanine (rxn03141), EC 6.3.2.10
   ATP + Ala-Ala + UDP-N-acetylmuramoyl-L-alanyl-gamma-D-glutamyl-L-lysine → ADP + Phosphate + H+ + UDPMurAc(oyl-L-Ala-D-gamma-Glu-L-Lys-D-Ala-D-Ala)  (cytosol)

5. UDPMurAc(oyl-L-Ala-D-gamma-Glu-L-Lys-D-Ala-D-Ala):undecaprenyl- (rxn03903), EC 2.7.8.13
   Undecaprenylphosphate + UDPMurAc(oyl-L-Ala-D-gamma-Glu-L-Lys-D-Ala-D-Ala) ⇌ UMP + MurAc(oyl-L-Ala-D-gamma-Glu-L-Lys-D-Ala-D-Ala)-diphospho- undecaprenol  (cytosol)

6. UDPMurAc(oyl-L-Ala-D-gamma-Glu-L-Lys-D-Ala-D-Ala):undecaprenyl- (rxn03904), EC 2.7.8.13
   Undecaprenylphosphate + UDP-N-acetylmuramoyl-L-alanyl-D-glutamyl-6-carboxy-L-lysyl-D-alanyl- D-alanine ⇌ UMP + Undecaprenyl-diphospho-N-acetylmuramoyl-L-alanyl-D-glutamyl-meso-2-6-diaminopimeloyl-D-alanyl-D-alanine  (cytosol)

7. UDP-N-acetylglucosamine-N-acetylmuramyl-(pentapeptide)pyrophosphoryl-undecaprenol N-acetylglucosamine transferase (rxn03408), EC 2.4.1.227
   UDP-N-acetylglucosamine + Undecaprenyl-diphospho-N-acetylmuramoyl-L-alanyl-D-glutamyl-meso-2-6-diaminopimeloyl-D-alanyl-D-alanine ⇌ UDP + Undecaprenyl-diphospho-N-acetylmuramoyl--N-acetylglucosamine-L-ala-D-glu-meso-2-6-diaminopimeloyl-D-ala-D-ala  (cytosol)

8. UDP-N-acetylglucosamine-N-acetylmuramyl-(pentapeptide)pyrophosphoryl-undecaprenol N-acetylglucosamine transferase (rxn03933), EC 2.4.1.227
   UDP-N-acetylglucosamine + MurAc(oyl-L-Ala-D-gamma-Glu-L-Lys-D-Ala-D-Ala)-diphospho- undecaprenol ⇌ UDP + Undecaprenyl-diphospho-N-acetylmuramoyl-(N-acetylglucosamine)-L-alanyl-gamma-D-glutamyl-L-lysyl-D-alanyl-D-alanine  (cytosol)

9. Undecaprenyl-diphospho-N-acetylmuramoyl-(N-acetylglucosamine)- (rxn03407), EC 6.3.1.2
   ATP + NH3 + Undecaprenyl-diphospho-N-acetylmuramoyl-(N-acetylglucosamine)-L-alanyl-gamma-D-glutamyl-L-lysyl-D-alanyl-D-alanine → ADP + Phosphate + H+ + Undecaprenyl-diphospho-N-acetylmuramoyl-(N-acetylglucosamine)-L-alanyl-D-isoglutaminyl-L-lysyl-D-alanyl-D-alanine  (cytosol)

10. Undecaprenyl-diphosphate phosphohydrolase (rxn03901), EC 3.6.1.27
   H2O + Bactoprenyl diphosphate → Phosphate + H+ + Undecaprenylphosphate  (cytosol)